# De Novo Triacylglycerol Biosynthesis TG(10:0/i-17:0/i-16:0) (SMP0032228, PW033127)

Organism: Homo sapiens
Category: Metabolite Pathway / Metabolic

## Summary
A triglyceride (TG, triacylglycerol, TAG, or triacylglyceride) is an ester derived from glycerol and three fatty acids. Triglycerides are the main constituents of body fat in humans and other animals, as well as vegetable fat. They are also present in the blood to enable the bidirectional transference of adipose fat and blood glucose from the liver, and are a major component of human skin oils. (Wikipedia) De novo biosynthesis of triglycerides is also known as the phosphatidic acid pathway, and it is mainly associated with the liver and adipose tissue. All membrane-localized enzymes are coloured dark green in the image. First, dihydroxyacetone phosphate (or glycerone phosphate) from glycolysis is used by the cytosolic enzyme glycerol-3-phosphate dehydrogenase [NAD(+)] to synthesize sn-glycerol 3-phosphate. Second, the mitochondrial outer membrane enzyme glycerol-3-phosphate acyltransferase esterifies an acyl-group to the sn-1 position of sn-glycerol 3-phosphate to form 1-acyl-sn-glycerol 3-phosphate (lysophosphatidic acid or LPA). The next three steps are localized to the endoplasmic reticulum membrane. The enzyme 1-acyl-sn-glycerol-3-phosphate acyltransferase converts LPA into phosphatidic acid (1,2-diacyl-sn-glycerol 3-phosphate) by esterifying an acyl-group to the sn-2 position of the glycerol backbone. Next, magnesium-dependent phosphatidate phosphatase catalyzes the conversion of phosphatidic acid into diacylglycerol. Last, the enzyme diacylglycerol O-acyltransferase synthesizes triacylglycerol from diacylglycerol and a fatty acyl-CoA.

## Reactions and transport
1. NADH + Dihydroxyacetone phosphate + Hydrogen Ion => NAD + Glycerol 3-phosphate; catalyst: Glycerol-3-phosphate dehydrogenase [NAD(+)], cytoplasmic (GPD1)
2. Decanoyl-CoA + Glycerol 3-phosphate => Coenzyme A + LPA(10:0/0:0); catalyst: Glycerol-3-phosphate acyltransferase 1, mitochondrial (GPAM)
3. Isoheptadecanoyl-CoA + LPA(10:0/0:0) => Coenzyme A + PA(10:0/i-17:0); catalyst: 1-acyl-sn-glycerol-3-phosphate acyltransferase alpha (AGPAT1)
4. PA(10:0/i-17:0) + Water => DG(10:0/i-17:0/0:0) + Phosphate; catalyst: Phosphatidate phosphatase LPIN1 (LPIN1)
5. Isohexadecanoyl-CoA + DG(10:0/i-17:0/0:0) => Coenzyme A + TG(10:0/i-17:0/i-16:0); catalyst: Diacylglycerol O-acyltransferase 1 (DGAT1)

## Linked pathways
Glycolysis via Dihydroxyacetone phosphate

## Proteins
Glycerol-3-phosphate acyltransferase 1, mitochondrial (GPAM, Q9HCL2); Glycerol-3-phosphate dehydrogenase [NAD(+)], cytoplasmic (GPD1, P21695); 1-acyl-sn-glycerol-3-phosphate acyltransferase alpha (AGPAT1, Q99943); Diacylglycerol O-acyltransferase 1 (DGAT1, O75907); Phosphatidate phosphatase LPIN1 (LPIN1, Q14693)

## Metabolites
Coenzyme A; DG(10:0/i-17:0/0:0); Decanoyl-CoA; Dihydroxyacetone phosphate; Glycerol 3-phosphate; Hydrogen Ion; Isoheptadecanoyl-CoA; Isohexadecanoyl-CoA; LPA(10:0/0:0); NAD; NADH; PA(10:0/i-17:0); Phosphate; TG(10:0/i-17:0/i-16:0); Water

## References
PMID 18238778, PMID 21873652, PMID 16214399, PMID 8944226, PMID 24549054, PMID 7772607, PMID 14702039, PMID 17974005